Nucleotides in an organism or community that the file does not name
Subsystem of SRR9220374.asm1 (Gibbons-Lab/2021_microbiome_course_data), a genome-scale metabolic model of an organism or community that the file does not name. It holds 7 reactions and 7 genes.
The model file names no subsystems; reactions are grouped by the subsystem or pathway that their identifiers have in BiGG, VMH, KEGG or MetaCyc, so a group may be only a fragment of its pathway.

1. Adenylate kinase (d form)
   DAMP + DATP <-> 2 DADP  (cytosol)
   Genes: k141_80_30
   MetaNetX MNXR95454

2. 3'-Phospho-5'-adenylyl sulfate 3'-phosphohydrolase, EC 3.1.3.7
   H2O + 3'-Phosphoadenylyl sulfate -> Adenosine 5'-phosphosulfate + Phosphate  (cytosol)
   Genes: k141_66_56
   KEGG R00508; MetaNetX MNXR96322

3. Adenylate kinase
   CMP + CTP <-> 2 CDP  (cytosol)
   Genes: k141_80_30
   MetaNetX MNXR96876

4. Adenylate kinase
   CTP + DCMP <-> CDP + DCDP  (cytosol)
   Genes: k141_80_30
   MetaNetX MNXR97054

5. Nucleoside-diphosphatase (dUDP), EC 3.6.1.23
   DUDP + H2O -> DUMP + H+ + Phosphate  (cytosol)
   Genes: k141_36_101
   MetaNetX MNXR101932

6. Nucleoside-diphosphate kinase (ATP dIDP), EC 2.7.4.6
   ATP + DIDP; 2'-deoxyinosine-5'-diphosphate(3-) <-> ADP + DITP(4-)  (cytosol)
   Genes: k141_54_131
   Rhea 30939, 30940; KEGG R03530; MetaNetX MNXR101934

7. Sulfate adenylyltransferase, EC 2.7.7.4
   ATP + H+ + Sulfate -> Adenosine 5'-phosphosulfate + Diphosphate  (cytosol)
   Genes: k141_16_118 or (k141_16_119 and k141_16_120)
   Rhea 18133, 18134; KEGG R00529; MetaNetX MNXR104240

Genes: k141_80_30, k141_66_56, k141_36_101, k141_54_131, k141_16_118, k141_16_119, k141_16_120